Organism: Homo sapiens
Category: Metabolic

Reactions:
1. NADH + Dihydroxyacetone phosphate + Hydrogen Ion => NAD + Glycerol 3-phosphate; catalysed by Glycerol-3-phosphate dehydrogenase [NAD(+)], cytoplasmic (GPD1)
2. Isotetracosanoyl-CoA + Glycerol 3-phosphate => Coenzyme A + LPA(i-24:0/0:0); catalysed by Glycerol-3-phosphate acyltransferase 1, mitochondrial (GPAM)
3. Eicosanoyl-CoA + LPA(i-24:0/0:0) => Coenzyme A + PA(i-24:0/20:0); catalysed by 1-acyl-sn-glycerol-3-phosphate acyltransferase alpha (AGPAT1)
4. Water + PA(i-24:0/20:0) => DG(i-24:0/20:0/0:0) + Phosphate; catalysed by Phosphatidate phosphatase LPIN1 (LPIN1)
5. DG(i-24:0/20:0/0:0) + Isoheneicosanoyl-CoA => Coenzyme A + TG(i-24:0/20:0/i-21:0); catalysed by Diacylglycerol O-acyltransferase 1 (DGAT1)

Linked pathways:
Glycolysis via Dihydroxyacetone phosphate

Proteins:
Glycerol-3-phosphate acyltransferase 1, mitochondrial (GPAM, Q9HCL2); Glycerol-3-phosphate dehydrogenase [NAD(+)], cytoplasmic (GPD1, P21695); 1-acyl-sn-glycerol-3-phosphate acyltransferase alpha (AGPAT1, Q99943); Diacylglycerol O-acyltransferase 1 (DGAT1, O75907); Phosphatidate phosphatase LPIN1 (LPIN1, Q14693)

Metabolites:
Coenzyme A; DG(i-24:0/20:0/0:0); Dihydroxyacetone phosphate; Eicosanoyl-CoA; Glycerol 3-phosphate; Hydrogen Ion; Isoheneicosanoyl-CoA; Isotetracosanoyl-CoA; LPA(i-24:0/0:0); NAD; NADH; PA(i-24:0/20:0); Phosphate; TG(i-24:0/20:0/i-21:0); Water

Description:
A triglyceride (TG, triacylglycerol, TAG, or triacylglyceride) is an ester derived from glycerol and three fatty acids. Triglycerides are the main constituents of body fat in humans and other animals, as well as vegetable fat. They are also present in the blood to enable the bidirectional transference of adipose fat and blood glucose from the liver, and are a major component of human skin oils. (Wikipedia) De novo biosynthesis of triglycerides is also known as the phosphatidic acid pathway, and it is mainly associated with the liver and adipose tissue. All membrane-localized enzymes are coloured dark green in the image. First, dihydroxyacetone phosphate (or glycerone phosphate) from glycolysis is used by the cytosolic enzyme glycerol-3-phosphate dehydrogenase [NAD(+)] to synthesize sn-glycerol 3-phosphate. Second, the mitochondrial outer membrane enzyme glycerol-3-phosphate acyltransferase esterifies an acyl-group to the sn-1 position of sn-glycerol 3-phosphate to form 1-acyl-sn-glycerol 3-phosphate (lysophosphatidic acid or LPA). The next three steps are localized to the endoplasmic reticulum membrane. The enzyme 1-acyl-sn-glycerol-3-phosphate acyltransferase converts LPA into phosphatidic acid (1,2-diacyl-sn-glycerol 3-phosphate) by esterifying an acyl-group to the sn-2 position of the glycerol backbone. Next, magnesium-dependent phosphatidate phosphatase catalyzes the conversion of phosphatidic acid into diacylglycerol. Last, the enzyme diacylglycerol O-acyltransferase synthesizes triacylglycerol from diacylglycerol and a fatty acyl-CoA.

References:
PMID 18238778, PMID 21873652, PMID 16214399, PMID 8944226, PMID 24549054, PMID 7772607, PMID 14702039, PMID 17974005

Pathway: De Novo Triacylglycerol Biosynthesis TG(i-24:0/20:0/i-21:0) (SMP0042738, PW043642)